Pathway: Biosynthesis of nucleotide sugars - Psychroflexus sp. ALD_RP9
KEGG pathway psyd01250
Organism: Psychroflexus sp. ALD_RP9 (Prokaryotes > Bacteria > Bacteroidota > Psychroflexus)
Derived from the reference map by orthology, which does not show that the pathway is active here.
Only part of this genome's gene assignments is listed here.
Class: Pathway map

[CMP-KDO biosynthesis, ribulose-5P => CMP-KDO (module M00063, complete in this genome)]
(1) D-Ribulose 5-phosphate => D-Arabinose 5-phosphate. D-Arabinose 5-phosphate <=> D-Ribulose 5-phosphate (R01530, EC 5.3.1.13). Catalysed by arabinose-5-phosphate isomerase: IMZ30_08305.
(2) D-Arabinose 5-phosphate => 3-Deoxy-D-manno-octulosonate 8-phosphate. 3-Deoxy-D-manno-octulosonate 8-phosphate + Orthophosphate <=> Phosphoenolpyruvate + D-Arabinose 5-phosphate + H2O (R03254, EC 2.5.1.55). Catalysed by 2-dehydro-3-deoxyphosphooctonate aldolase (KDO 8-P synthase): kdsA (IMZ30_01535).
(3) 3-Deoxy-D-manno-octulosonate 8-phosphate => 3-Deoxy-D-manno-octulosonate. 3-Deoxy-D-manno-octulosonate 8-phosphate + H2O <=> 3-Deoxy-D-manno-octulosonate + Orthophosphate (R03350, EC 3.1.3.45). Catalysed by 3-deoxy-D-manno-octulosonate 8-phosphate phosphatase (KDO 8-P phosphatase): IMZ30_01490.
(4) 3-Deoxy-D-manno-octulosonate => CMP-3-deoxy-D-manno-octulosonate. CTP + 3-Deoxy-D-manno-octulosonate <=> Diphosphate + CMP-3-deoxy-D-manno-octulosonate (R03351, EC 2.7.7.38). Catalysed by 3-deoxy-manno-octulosonate cytidylyltransferase (CMP-KDO synthetase): kdsB (IMZ30_01715).

[dTDP-L-Rha biosynthesis, Glc-1P => dTDP-L-Rha (module M00793, complete in this genome)]
(1) D-Glucose 1-phosphate => dTDP-glucose. dTTP + D-Glucose 1-phosphate <=> Diphosphate + dTDP-glucose (R02328, EC 2.7.7.24). Catalysed by glucose-1-phosphate thymidylyltransferase: IMZ30_04190, rfbA (IMZ30_06320).
(2) dTDP-glucose => dTDP-4-oxo-6-deoxy-D-glucose. dTDP-glucose <=> dTDP-4-oxo-6-deoxy-D-glucose + H2O (R06513, EC 4.2.1.46). Catalysed by dTDP-glucose 4,6-dehydratase: IMZ30_05525, rfbB (IMZ30_05600).
(3) dTDP-4-oxo-6-deoxy-D-glucose <=> dTDP-4-dehydro-beta-L-rhamnose (R06514, EC 5.1.3.13). Catalysed by dTDP-4-dehydrorhamnose 3,5-epimerase: rfbC (IMZ30_05605).
(4) dTDP-4-dehydro-beta-L-rhamnose => dTDP-L-rhamnose. dTDP-L-rhamnose + NADP+ <=> dTDP-4-dehydro-beta-L-rhamnose + NADPH + H+ (R02777, EC 1.1.1.133). Catalysed by dTDP-4-dehydrorhamnose reductase: rfbD (IMZ30_05610).

[UDP-GalNAcA biosynthesis, UDP-GlcNAc => UDP-GalNAcA (module M01036, complete in this genome)]
(1) UDP-N-acetyl-alpha-D-glucosamine => UDP-N-acetyl-2-amino-2-deoxy-D-glucuronate. UDP-N-acetyl-alpha-D-glucosamine + 2 NAD+ + H2O <=> UDP-N-acetyl-2-amino-2-deoxy-D-glucuronate + 2 NADH + 2 H+ (R00421, EC 1.1.1.136). Catalysed by UDP-N-acetyl-D-glucosamine/UDP-N-acetyl-D-galactosamine dehydrogenase: IMZ30_07920.
(2) UDP-N-acetyl-2-amino-2-deoxy-D-glucuronate <=> UDP-N-acetyl-D-galactosaminuronic acid (R08706, EC 5.1.3.45). Catalysed by UDP-N-acetylglucosamine/UDP-N-acetyl-alpha-D-glucosaminouronate 4-epimerase: IMZ30_04790.
(3) From the substrate of step 1: UDP-N-acetyl-alpha-D-glucosamine <=> UDP-N-acetyl-D-galactosamine (R00418, EC 5.1.3.7). Catalysed by UDP-N-acetylglucosamine/UDP-N-acetyl-alpha-D-glucosaminouronate 4-epimerase: IMZ30_04790.
(4) UDP-N-acetyl-D-galactosamine => UDP-N-acetyl-D-galactosaminuronic acid. UDP-N-acetyl-D-galactosamine + 2 NAD+ + H2O <=> UDP-N-acetyl-D-galactosaminuronic acid + 2 NADH + 2 H+ (R06894, EC 1.1.1.-). Catalysed by UDP-N-acetyl-D-glucosamine/UDP-N-acetyl-D-galactosamine dehydrogenase: IMZ30_07920.

[GDP-Man biosynthesis, Fru-6P => GDP-Man (module M01000, complete in this genome)]
(1) D-Fructose 6-phosphate <=> D-Mannose 6-phosphate. D-Mannose 6-phosphate <=> D-Fructose 6-phosphate (R00772, EC 5.3.1.8). Catalysed by mannose-6-phosphate isomerase: IMZ30_02105.
(2) D-Mannose 6-phosphate <=> D-Mannose 1-phosphate (R01818, EC 5.4.2.8). Catalysed by phosphomannomutase: glmM (IMZ30_11885).
(3) D-Mannose 1-phosphate => GDP-mannose. GTP + D-Mannose 1-phosphate <=> Diphosphate + GDP-mannose (R00885, EC 2.7.7.13). Catalysed by mannose-1-phosphate guanylyltransferase: IMZ30_07825.

[UDP-MurNAc biosynthesis, Fru-6P => UDP-MurNAc (module M00995, partly present)]
(1) D-Fructose 6-phosphate => D-Glucosamine 6-phosphate. L-Glutamine + D-Fructose 6-phosphate <=> L-Glutamate + D-Glucosamine 6-phosphate (R00768, EC 2.6.1.16). Catalysed by glutamine---fructose-6-phosphate transaminase (isomerizing): glmS (IMZ30_04015).
(2) D-Glucosamine 6-phosphate => alpha-D-Glucosamine 1-phosphate. Reaction R02060.
(3) alpha-D-Glucosamine 1-phosphate => N-Acetyl-alpha-D-glucosamine 1-phosphate. Reaction R05332.
(4) N-Acetyl-alpha-D-glucosamine 1-phosphate => UDP-N-acetyl-alpha-D-glucosamine. Reaction R00416.
(5) UDP-N-acetyl-alpha-D-glucosamine => UDP-N-acetyl-3-(1-carboxyvinyl)-D-glucosamine. Phosphoenolpyruvate + UDP-N-acetyl-alpha-D-glucosamine <=> UDP-N-acetyl-3-(1-carboxyvinyl)-D-glucosamine + Orthophosphate (R00660, EC 2.5.1.7). Catalysed by UDP-N-acetylglucosamine 1-carboxyvinyltransferase: murA (IMZ30_00960).
(6) UDP-N-acetyl-3-(1-carboxyvinyl)-D-glucosamine => UDP-N-acetylmuramate. UDP-N-acetylmuramate + NAD+ <=> UDP-N-acetyl-3-(1-carboxyvinyl)-D-glucosamine + NADH + H+ (R03191, EC 1.3.1.98). Catalysed by UDP-N-acetylmuramate dehydrogenase: murB (IMZ30_10680). Alternatively: UDP-N-acetylmuramate + NADP+ <=> UDP-N-acetyl-3-(1-carboxyvinyl)-D-glucosamine + NADPH + H+ (R03192, EC 1.3.1.98). Catalysed by UDP-N-acetylmuramate dehydrogenase: murB.

[CMP-Leg5Ac7Ac biosynthesis, UDP-BacNAc4NAc => CMP-Leg5Ac7Ac (module M01011, partly present)]
(1) UDP-N,N'-diacetylbacillosamine => 2,4-Diacetamido-2,4,6-trideoxy-D-mannopyranose. UDP-N,N'-diacetylbacillosamine + H2O <=> UDP + 2,4-Diacetamido-2,4,6-trideoxy-D-mannopyranose (R10187, EC 3.2.1.184). Catalysed by GDP/UDP-N,N'-diacetylbacillosamine 2-epimerase (hydrolysing): neuC (IMZ30_08040).
(2) 2,4-Diacetamido-2,4,6-trideoxy-D-mannopyranose => N,N'-Diacetyllegionaminate. 2,4-Diacetamido-2,4,6-trideoxy-D-mannopyranose + Phosphoenolpyruvate + H2O <=> N,N'-Diacetyllegionaminate + Orthophosphate (R10304, EC 2.5.1.101). Catalysed by N,N'-diacetyllegionaminate synthase: IMZ30_08095.
(3) N,N'-Diacetyllegionaminate => CMP-N,N'-diacetyllegionaminate. Reaction R10182.

[Further reactions]
  UDP-2-acetamido-2-deoxy-alpha-D-ribo-hex-3-uluronate => UDP-2-acetamido-3-amino-2,3-dideoxy-alpha-D-glucuronate. UDP-2-acetamido-2-deoxy-alpha-D-ribo-hex-3-uluronate + L-Glutamate <=> UDP-2-acetamido-3-amino-2,3-dideoxy-alpha-D-glucuronate + 2-Oxoglutarate (R10141, EC 2.6.1.98). Catalysed by UDP-2-acetamido-2-deoxy-ribo-hexuluronate aminotransferase: IMZ30_08800.
  1,6-Anhydro-N-acetyl-beta-muramate => N-Acetylmuramic acid 6-phosphate. ATP + 1,6-Anhydro-N-acetyl-beta-muramate + H2O <=> ADP + N-Acetylmuramic acid 6-phosphate (R12755, EC 2.7.1.170). Catalysed by anhydro-N-acetylmuramic acid kinase: IMZ30_03700.
  dTDP-4-oxo-6-deoxy-D-glucose => dTDP-4-amino-4,6-dideoxy-D-galactose. dTDP-4-amino-4,6-dideoxy-D-galactose + 2-Oxoglutarate <=> dTDP-4-oxo-6-deoxy-D-glucose + L-Glutamate (R04438, EC 2.6.1.59). Catalysed by dTDP-4-amino-4,6-dideoxygalactose transaminase: rffA (IMZ30_04765).
  UDP-glucose => UDP-glucuronate. UDP-glucose + H2O + 2 NAD+ <=> UDP-glucuronate + 2 NADH + 2 H+ (R00286, EC 1.1.1.22). Catalysed by UDPglucose 6-dehydrogenase: IMZ30_05520.
  UDP-N-acetyl-alpha-D-glucosamine <=> UDP-N-acetyl-D-mannosamine (R00420, EC 5.1.3.14). Catalysed by UDP-N-acetylglucosamine 2-epimerase (non-hydrolysing): wecB (IMZ30_05540), wecB (IMZ30_08025).
  UDP-glucose <=> UDP-alpha-D-galactose (R00291, EC 5.1.3.2). Catalysed by UDP-glucose 4-epimerase: galE (IMZ30_00500).
  alpha-D-Glucose 6-phosphate <=> D-Fructose 6-phosphate (R13199, EC 5.3.1.9). Catalysed by glucose-6-phosphate isomerase: pgi (IMZ30_00755).

[Modules complete in this genome]
  CMP-KDO biosynthesis, ribulose-5P => CMP-KDO (M00063)
  dTDP-L-Rha biosynthesis, Glc-1P => dTDP-L-Rha (M00793)
  UDP-GalNAcA biosynthesis, UDP-GlcNAc => UDP-GalNAcA (M01036)
  GDP-Man biosynthesis, Fru-6P => GDP-Man (M01000)
